One subsystem of output_orthofinder_from_ec042 (PaulineGHG/aucomana), a genome-scale metabolic model of an organism or community that the file does not name: 13 reactions and 14 genes.

reaction | equation | compartment | EC | gene rule | PMID
Acetate kinase | ATP + acetate <=> ADP + acetyl phosphate | cytosol | - | (UTI89_C3550) or (UTI89_C2579) | -
phosphate acetyltransferase | phosphate + acetyl-CoA <=> acetyl phosphate + CoA | cytosol | - | UTI89_C2581 | -
guanine deaminase | H+ + H2O + guanine => ammonium + xanthine | cytosol | - | UTI89_C3268 | -
xanthine dehydrogenase | xanthine + H2O + NAD+ <=> urate + NADH + H+ | cytosol | - | (UTI89_C3253) or (UTI89_C3252) or (UTI89_C3251) | -
L-serine dehydratase 2 (L-serine deaminase 2) | L-serine => H2O + 2-aminoprop-2-enoate | cytosol | - | (UTI89_C2010) or (UTI89_C3547) or (UTI89_C3168) | -
xanthine dehydrogenase | hypoxanthine + H2O + NAD+ <=> 6,8-dihydroxypurine + NADH + H+ | cytosol | - | (UTI89_C3253) or (UTI89_C3252) or (UTI89_C3251) | -
xanthine dehydrogenase | 6,8-dihydroxypurine + H2O + NAD+ => urate + NADH + H+ | cytosol | - | (UTI89_C3253) or (UTI89_C3252) or (UTI89_C3251) | -
xanthine dehydrogenase | purine + H2O + NAD+ => 8-hydroxypurine + NADH + H+ | cytosol | - | (UTI89_C3253) or (UTI89_C3252) or (UTI89_C3251) | -
formate dehydrogenase-O, major subunit | formate + NAD+ <=> CO2 + NADH | cytosol | - | UTI89_C1689 | -
formyltetrahydrofolate deformylase | an N10-formyltetrahydrofolate + H2O => a tetrahydrofolate + formate + H+ | cytosol | - | UTI89_C1428 | -
serine hydroxymethyltransferase | L-serine + a tetrahydrofolate <=> a 5,10-methylenetetrahydrofolate + glycine + H2O | cytosol | - | UTI89_C2870 | -
bifunctional protein FolD [includes: methylenetetrahydrofolat dehydrogenase; methenyltetrahydrofolate cyclohydrolase] | a 5,10-methylenetetrahydrofolate + NADP+ <=> a 5,10-methenyltetrahydrofolate + NADPH | cytosol | - | UTI89_C0559 | -
bifunctional protein FolD [includes: methylenetetrahydrofolat dehydrogenase; methenyltetrahydrofolate cyclohydrolase] | a 5,10-methenyltetrahydrofolate + H2O <=> an N10-formyltetrahydrofolate + H+ | cytosol | - | UTI89_C0559 | -

Genes: UTI89_C1689, UTI89_C3550, UTI89_C2579, UTI89_C1428, UTI89_C2870, UTI89_C3268, UTI89_C0559, UTI89_C2581, UTI89_C2010, UTI89_C3547, UTI89_C3168, UTI89_C3253, UTI89_C3252, UTI89_C3251

Subsystem: purine nucleobases degradation II (anaerobic)